One subsystem of irreversible_cochliobolus_maize_leaf_community (niazchebuet/mazie_CH), a genome-scale metabolic model of an organism or community that the file does not name: 244 reactions and 90 genes (part 1 of 4).
The model file names no subsystems; reactions are grouped by the subsystem or pathway that their identifiers have in BiGG, VMH, KEGG or MetaCyc, so a group may be only a fragment of its pathway.

1. Aspartate-carbamoyltransferase, EC 2.1.3.2
   L-Aspartate + Carbamoyl phosphate → N-Carbamoyl-L-aspartate + Orthophosphate  (cytosol)
   Genes: 384190

2. Uridine kinase, EC 2.7.1.48
   Uridine + GTP → GDP + UMP  (cytosol)
   Genes: 266432

3. Uridine kinase, EC 2.7.1.48
   ATP + Uridine → ADP + UMP  (cytosol)
   Genes: 266432

4. Uridine kinase, EC 2.7.1.48
   Cytidine + GTP → CMP + GDP  (cytosol)
   Genes: 266432

5. Thioredoxin reductase, EC 1.8.1.9
   NADPH + Oxidized thioredoxin → NADP+ + Reduced thioredoxin  (cytosol)
   Genes: 171473

6. Thioredoxin reductase, EC 1.8.1.9
   Oxidized thioredoxin (mitochondrial) + NADPH (mitochondrial) → Reduced thioredoxin (mitochondrial) + NADP+ (mitochondrial)  (mitochondrion)
   Genes: 221672

7. UDP phosphohydrolase
   H2O + UDP → UMP + Orthophosphate  (compartment p)

8. ATP UMP phosphotransferase
   ATP + UMP → UDP + ADP  (compartment p)
   Genes: GRMZM2G149535 or GRMZM2G067453 or GRMZM2G139462 or GRMZM2G079944 or GRMZM5G801436 or GRMZM2G149281

9. Uridine 5'-monophosphate phosphohydrolase
   H2O + UMP → Uridine + Orthophosphate  (compartment p)
   Genes: GRMZM2G102404 or GRMZM2G037379

10. Uridine ribohydrolase
   H2O + Uridine → Uracil + D-Ribose  (compartment p)
   Genes: GRMZM2G085960 or GRMZM2G104999 or GRMZM2G085960 or GRMZM2G015344 or GRMZM2G104999 or GRMZM2G015344

11. 5,6-Dihydrouracil NAD+ oxidoreductase (rev)
   Uracil + H+ + NADH → 5,6-Dihydrouracil + NAD  (compartment p)

12. 5,6-Dihydrouracil amidohydrolase
   H2O + 5,6-Dihydrouracil → 3-Ureido-Propionate  (compartment p)
   Genes: GRMZM2G020002

13. N-Carbamoyl-beta-alanine amidohydrolase
   3-Ureido-Propionate + H2O → CO2 + B-Alanine + Ammonia  (compartment p)
   Genes: GRMZM2G077673

14. 5,6-Dihydrouracil NAD+ oxidoreductase (fwd)
   5,6-Dihydrouracil + NAD → Uracil + H+ + NADH  (compartment p)

15. ATP uridine 5'-phosphotransferase (fwd)
   ATP + Uridine → ADP + UMP  (compartment p)
   Genes: GRMZM2G034143

16. dTTP uridine 5'-phosphotransferase
   UMP + dTDP → Uridine + dTTP  (compartment p)
   Genes: GRMZM2G034143

17. dUTP uridine 5'-phosphotransferase
   dUDP + UMP → dUTP + Uridine  (compartment p)
   Genes: GRMZM2G034143

18. dUTP nucleotidohydrolase
   H2O + dUTP → Diphosphate + dUMP  (compartment p)
   Genes: GRMZM2G020295 or GRMZM2G044762

19. 5,10-Methylenetetrahydrofolate dUMP C-methyltransferase
   5,10-Methylenetetrahydrofolate + dUMP → Dihydrofolate + dTMP  (compartment p)
   Genes: GRMZM2G139880

20. ATP dTMP phosphotransferase
   ATP + dTMP → ADP + dTDP  (compartment p)
   Genes: GRMZM2G307470 or GRMZM2G023399 or GRMZM2G307470 or GRMZM5G883511 or GRMZM2G307470 or AC187088.3_FGP002 or GRMZM2G307470 or GRMZM2G031620 or GRMZM2G307470 or GRMZM2G141009 or GRMZM2G307470 or GRMZM5G801436 or GRMZM2G307470 or GRMZM2G030628 or GRMZM2G307470 or GRMZM2G149281 or GRMZM2G307470 or GRMZM2G141551 or GRMZM2G307470 or GRMZM2G000129 or GRMZM2G023399 or GRMZM5G883511 or GRMZM2G023399 or AC187088.3_FGP002 or GRMZM2G023399 or GRMZM2G031620 or GRMZM2G023399 or GRMZM2G141009 or GRMZM2G023399 or GRMZM5G801436 or GRMZM2G023399 or GRMZM2G030628 or GRMZM2G023399 or GRMZM2G149281 or GRMZM2G023399 or GRMZM2G141551 or GRMZM2G023399 or GRMZM2G000129 or GRMZM5G883511 or AC187088.3_FGP002 or GRMZM5G883511 or GRMZM2G031620 or GRMZM5G883511 or GRMZM2G141009 or GRMZM5G883511 or GRMZM5G801436 or GRMZM5G883511 or GRMZM2G030628 or GRMZM5G883511 or GRMZM2G149281 or GRMZM5G883511 or GRMZM2G141551 or GRMZM5G883511 or GRMZM2G000129 or AC187088.3_FGP002 or GRMZM2G031620 or AC187088.3_FGP002 or GRMZM2G141009 or AC187088.3_FGP002 or GRMZM5G801436 or AC187088.3_FGP002 or GRMZM2G030628 or AC187088.3_FGP002 or GRMZM2G149281 or AC187088.3_FGP002 or GRMZM2G141551 or AC187088.3_FGP002 or GRMZM2G000129 or GRMZM2G031620 or GRMZM2G141009 or GRMZM2G031620 or GRMZM5G801436 or GRMZM2G031620 or GRMZM2G030628 or GRMZM2G031620 or GRMZM2G149281 or GRMZM2G031620 or GRMZM2G141551 or GRMZM2G031620 or GRMZM2G000129 or GRMZM2G141009 or GRMZM5G801436 or GRMZM2G141009 or GRMZM2G030628 or GRMZM2G141009 or GRMZM2G149281 or GRMZM2G141009 or GRMZM2G141551 or GRMZM2G141009 or GRMZM2G000129 or GRMZM5G801436 or GRMZM2G030628 or GRMZM5G801436 or GRMZM2G149281 or GRMZM5G801436 or GRMZM2G141551 or GRMZM5G801436 or GRMZM2G000129 or GRMZM2G030628 or GRMZM2G149281 or GRMZM2G030628 or GRMZM2G141551 or GRMZM2G030628 or GRMZM2G000129 or GRMZM2G149281 or GRMZM2G141551 or GRMZM2G149281 or GRMZM2G000129 or GRMZM2G141551 or GRMZM2G000129

21. ATP dTDP phosphotransferase
   dTDP + ATP → dTTP + ADP  (compartment p)
   Genes: GRMZM2G095302 or GRMZM2G050994 or GRMZM2G095302 or GRMZM2G163679 or GRMZM2G095302 or GRMZM2G023191 or GRMZM2G095302 or GRMZM2G142967 or GRMZM2G095302 or GRMZM2G029926 or GRMZM2G095302 or GRMZM2G179854 or GRMZM2G095302 or GRMZM2G097084 or GRMZM2G095302 or GRMZM2G165083 or GRMZM2G095302 or GRMZM2G013478 or GRMZM2G095302 or GRMZM2G107616 or GRMZM2G095302 or GRMZM2G125893 or GRMZM2G095302 or ndk1 or GRMZM2G095302 or GRMZM5G833747 or GRMZM2G095302 or GRMZM2G060464 or GRMZM2G095302 or GRMZM2G106099 or GRMZM2G095302 or GRMZM2G001524 or GRMZM2G095302 or GRMZM2G178576 or GRMZM2G050994 or GRMZM2G163679 or GRMZM2G050994 or GRMZM2G023191 or GRMZM2G050994 or GRMZM2G142967 or GRMZM2G050994 or GRMZM2G029926 or GRMZM2G050994 or GRMZM2G179854 or GRMZM2G050994 or GRMZM2G097084 or GRMZM2G050994 or GRMZM2G165083 or GRMZM2G050994 or GRMZM2G013478 or GRMZM2G050994 or GRMZM2G107616 or GRMZM2G050994 or GRMZM2G125893 or GRMZM2G050994 or ndk1 or GRMZM2G050994 or GRMZM5G833747 or GRMZM2G050994 or GRMZM2G060464 or GRMZM2G050994 or GRMZM2G106099 or GRMZM2G050994 or GRMZM2G001524 or GRMZM2G050994 or GRMZM2G178576 or GRMZM2G163679 or GRMZM2G023191 or GRMZM2G163679 or GRMZM2G142967 or GRMZM2G163679 or GRMZM2G029926 or GRMZM2G163679 or GRMZM2G179854 or GRMZM2G163679 or GRMZM2G097084 or GRMZM2G163679 or GRMZM2G165083 or GRMZM2G163679 or GRMZM2G013478 or GRMZM2G163679 or GRMZM2G107616 or GRMZM2G163679 or GRMZM2G125893 or GRMZM2G163679 or ndk1 or GRMZM2G163679 or GRMZM5G833747 or GRMZM2G163679 or GRMZM2G060464 or GRMZM2G163679 or GRMZM2G106099 or GRMZM2G163679 or GRMZM2G001524 or GRMZM2G163679 or GRMZM2G178576 or GRMZM2G023191 or GRMZM2G142967 or GRMZM2G023191 or GRMZM2G029926 or GRMZM2G023191 or GRMZM2G179854 or GRMZM2G023191 or GRMZM2G097084 or GRMZM2G023191 or GRMZM2G165083 or GRMZM2G023191 or GRMZM2G013478 or GRMZM2G023191 or GRMZM2G107616 or GRMZM2G023191 or GRMZM2G125893 or GRMZM2G023191 or ndk1 or GRMZM2G023191 or GRMZM5G833747 or GRMZM2G023191 or GRMZM2G060464 or GRMZM2G023191 or GRMZM2G106099 or GRMZM2G023191 or GRMZM2G001524 or GRMZM2G023191 or GRMZM2G178576 or GRMZM2G142967 or GRMZM2G029926 or GRMZM2G142967 or GRMZM2G179854 or GRMZM2G142967 or GRMZM2G097084 or GRMZM2G142967 or GRMZM2G165083 or GRMZM2G142967 or GRMZM2G013478 or GRMZM2G142967 or GRMZM2G107616 or GRMZM2G142967 or GRMZM2G125893 or GRMZM2G142967 or ndk1 or GRMZM2G142967 or GRMZM5G833747 or GRMZM2G142967 or GRMZM2G060464 or GRMZM2G142967 or GRMZM2G106099 or GRMZM2G142967 or GRMZM2G001524 or GRMZM2G142967 or GRMZM2G178576 or GRMZM2G029926 or GRMZM2G179854 or GRMZM2G029926 or GRMZM2G097084 or GRMZM2G029926 or GRMZM2G165083 or GRMZM2G029926 or GRMZM2G013478 or GRMZM2G029926 or GRMZM2G107616 or GRMZM2G029926 or GRMZM2G125893 or GRMZM2G029926 or ndk1 or GRMZM2G029926 or GRMZM5G833747 or GRMZM2G029926 or GRMZM2G060464 or GRMZM2G029926 or GRMZM2G106099 or GRMZM2G029926 or GRMZM2G001524 or GRMZM2G029926 or GRMZM2G178576 or GRMZM2G179854 or GRMZM2G097084 or GRMZM2G179854 or GRMZM2G165083 or GRMZM2G179854 or GRMZM2G013478 or GRMZM2G179854 or GRMZM2G107616 or GRMZM2G179854 or GRMZM2G125893 or GRMZM2G179854 or ndk1 or GRMZM2G179854 or GRMZM5G833747 or GRMZM2G179854 or GRMZM2G060464 or GRMZM2G179854 or GRMZM2G106099 or GRMZM2G179854 or GRMZM2G001524 or GRMZM2G179854 or GRMZM2G178576 or GRMZM2G097084 or GRMZM2G165083 or GRMZM2G097084 or GRMZM2G013478 or GRMZM2G097084 or GRMZM2G107616 or GRMZM2G097084 or GRMZM2G125893 or GRMZM2G097084 or ndk1 or GRMZM2G097084 or GRMZM5G833747 or GRMZM2G097084 or GRMZM2G060464 or GRMZM2G097084 or GRMZM2G106099 or GRMZM2G097084 or GRMZM2G001524 or GRMZM2G097084 or GRMZM2G178576 or GRMZM2G165083 or GRMZM2G013478 or GRMZM2G165083 or GRMZM2G107616 or GRMZM2G165083 or GRMZM2G125893 or GRMZM2G165083 or ndk1 or GRMZM2G165083 or GRMZM5G833747 or GRMZM2G165083 or GRMZM2G060464 or GRMZM2G165083 or GRMZM2G106099 or GRMZM2G165083 or GRMZM2G001524 or GRMZM2G165083 or GRMZM2G178576 or GRMZM2G013478 or GRMZM2G107616 or GRMZM2G013478 or GRMZM2G125893 or GRMZM2G013478 or ndk1 or GRMZM2G013478 or GRMZM5G833747 or GRMZM2G013478 or GRMZM2G060464 or GRMZM2G013478 or GRMZM2G106099 or GRMZM2G013478 or GRMZM2G001524 or GRMZM2G013478 or GRMZM2G178576 or GRMZM2G107616 or GRMZM2G125893 or GRMZM2G107616 or ndk1 or GRMZM2G107616 or GRMZM5G833747 or GRMZM2G107616 or GRMZM2G060464 or GRMZM2G107616 or GRMZM2G106099 or GRMZM2G107616 or GRMZM2G001524 or GRMZM2G107616 or GRMZM2G178576 or GRMZM2G125893 or ndk1 or GRMZM2G125893 or GRMZM5G833747 or GRMZM2G125893 or GRMZM2G060464 or GRMZM2G125893 or GRMZM2G106099 or GRMZM2G125893 or GRMZM2G001524 or GRMZM2G125893 or GRMZM2G178576 or ndk1 or GRMZM5G833747 or ndk1 or GRMZM2G060464 or ndk1 or GRMZM2G106099 or ndk1 or GRMZM2G001524 or ndk1 or GRMZM2G178576 or GRMZM5G833747 or GRMZM2G060464 or GRMZM5G833747 or GRMZM2G106099 or GRMZM5G833747 or GRMZM2G001524 or GRMZM5G833747 or GRMZM2G178576 or GRMZM2G060464 or GRMZM2G106099 or GRMZM2G060464 or GRMZM2G001524 or GRMZM2G060464 or GRMZM2G178576 or GRMZM2G106099 or GRMZM2G001524 or GRMZM2G106099 or GRMZM2G178576 or GRMZM2G001524 or GRMZM2G178576 or GRMZM2G013478

22. ATP thymidine 5'-phosphotransferase (rev)
   dTMP + ADP → Thymidine + ATP  (compartment p)
   Genes: GRMZM2G048821

23. ATP thymidine 5'-phosphotransferase (fwd)
   Thymidine + ATP → dTMP + ADP  (compartment p)
   Genes: GRMZM2G048821

24. dCMP aminohydrolase (rev)
   dUMP + Ammonia → dCMP + H2O  (compartment p)
   Genes: GRMZM2G124091 or GRMZM5G840909

25. 2'-Deoxycytidine 5'-monophosphate phosphohydrolase
   H2O + dCMP → Deoxycytidine + Orthophosphate  (compartment p)
   Genes: GRMZM2G102404 or GRMZM2G037379

26. Deoxycytidine aminohydrolase (fwd)
   H2O + Deoxycytidine → Ammonia + Deoxyuridine  (compartment p)
   Genes: GRMZM2G380088

27. ATP deoxyuridine 5'-phosphotransferase (fwd)
   Deoxyuridine + ATP → ADP + dUMP  (compartment p)
   Genes: GRMZM2G048821

28. ATP deoxyuridine 5'-phosphotransferase (rev)
   ADP + dUMP → Deoxyuridine + ATP  (compartment p)
   Genes: GRMZM2G048821

29. Deoxycytidine aminohydrolase (rev)
   Ammonia + Deoxyuridine → H2O + Deoxycytidine  (compartment p)
   Genes: GRMZM2G380088

30. dCMP aminohydrolase (fwd)
   dCMP + H2O → dUMP + Ammonia  (compartment p)
   Genes: GRMZM2G124091 or GRMZM5G840909

31. ATP dCMP phosphotransferase (fwd)
   ATP + dCMP → ADP + dCDP  (compartment p)
   Genes: GRMZM2G067453 or GRMZM2G079944 or GRMZM5G801436 or GRMZM2G079944 or GRMZM2G149281 or GRMZM5G801436 or GRMZM2G149281

32. dCDP nucleotidohydrolase
   H2O + dCDP → Orthophosphate + dCMP  (compartment p)

33. ATP dCDP phosphotransferase
   ATP + dCDP → ADP + dCTP  (compartment p)
   Genes: GRMZM2G095302 or GRMZM2G050994 or GRMZM2G095302 or GRMZM2G163679 or GRMZM2G095302 or GRMZM2G023191 or GRMZM2G095302 or GRMZM2G142967 or GRMZM2G095302 or GRMZM2G029926 or GRMZM2G095302 or GRMZM2G179854 or GRMZM2G095302 or GRMZM2G097084 or GRMZM2G095302 or GRMZM2G165083 or GRMZM2G095302 or GRMZM2G013478 or GRMZM2G095302 or GRMZM2G107616 or GRMZM2G095302 or GRMZM2G125893 or GRMZM2G095302 or ndk1 or GRMZM2G095302 or GRMZM5G833747 or GRMZM2G095302 or GRMZM2G060464 or GRMZM2G095302 or GRMZM2G106099 or GRMZM2G095302 or GRMZM2G001524 or GRMZM2G095302 or GRMZM2G178576 or GRMZM2G050994 or GRMZM2G163679 or GRMZM2G050994 or GRMZM2G023191 or GRMZM2G050994 or GRMZM2G142967 or GRMZM2G050994 or GRMZM2G029926 or GRMZM2G050994 or GRMZM2G179854 or GRMZM2G050994 or GRMZM2G097084 or GRMZM2G050994 or GRMZM2G165083 or GRMZM2G050994 or GRMZM2G013478 or GRMZM2G050994 or GRMZM2G107616 or GRMZM2G050994 or GRMZM2G125893 or GRMZM2G050994 or ndk1 or GRMZM2G050994 or GRMZM5G833747 or GRMZM2G050994 or GRMZM2G060464 or GRMZM2G050994 or GRMZM2G106099 or GRMZM2G050994 or GRMZM2G001524 or GRMZM2G050994 or GRMZM2G178576 or GRMZM2G163679 or GRMZM2G023191 or GRMZM2G163679 or GRMZM2G142967 or GRMZM2G163679 or GRMZM2G029926 or GRMZM2G163679 or GRMZM2G179854 or GRMZM2G163679 or GRMZM2G097084 or GRMZM2G163679 or GRMZM2G165083 or GRMZM2G163679 or GRMZM2G013478 or GRMZM2G163679 or GRMZM2G107616 or GRMZM2G163679 or GRMZM2G125893 or GRMZM2G163679 or ndk1 or GRMZM2G163679 or GRMZM5G833747 or GRMZM2G163679 or GRMZM2G060464 or GRMZM2G163679 or GRMZM2G106099 or GRMZM2G163679 or GRMZM2G001524 or GRMZM2G163679 or GRMZM2G178576 or GRMZM2G023191 or GRMZM2G142967 or GRMZM2G023191 or GRMZM2G029926 or GRMZM2G023191 or GRMZM2G179854 or GRMZM2G023191 or GRMZM2G097084 or GRMZM2G023191 or GRMZM2G165083 or GRMZM2G023191 or GRMZM2G013478 or GRMZM2G023191 or GRMZM2G107616 or GRMZM2G023191 or GRMZM2G125893 or GRMZM2G023191 or ndk1 or GRMZM2G023191 or GRMZM5G833747 or GRMZM2G023191 or GRMZM2G060464 or GRMZM2G023191 or GRMZM2G106099 or GRMZM2G023191 or GRMZM2G001524 or GRMZM2G023191 or GRMZM2G178576 or GRMZM2G142967 or GRMZM2G029926 or GRMZM2G142967 or GRMZM2G179854 or GRMZM2G142967 or GRMZM2G097084 or GRMZM2G142967 or GRMZM2G165083 or GRMZM2G142967 or GRMZM2G013478 or GRMZM2G142967 or GRMZM2G107616 or GRMZM2G142967 or GRMZM2G125893 or GRMZM2G142967 or ndk1 or GRMZM2G142967 or GRMZM5G833747 or GRMZM2G142967 or GRMZM2G060464 or GRMZM2G142967 or GRMZM2G106099 or GRMZM2G142967 or GRMZM2G001524 or GRMZM2G142967 or GRMZM2G178576 or GRMZM2G029926 or GRMZM2G179854 or GRMZM2G029926 or GRMZM2G097084 or GRMZM2G029926 or GRMZM2G165083 or GRMZM2G029926 or GRMZM2G013478 or GRMZM2G029926 or GRMZM2G107616 or GRMZM2G029926 or GRMZM2G125893 or GRMZM2G029926 or ndk1 or GRMZM2G029926 or GRMZM5G833747 or GRMZM2G029926 or GRMZM2G060464 or GRMZM2G029926 or GRMZM2G106099 or GRMZM2G029926 or GRMZM2G001524 or GRMZM2G029926 or GRMZM2G178576 or GRMZM2G179854 or GRMZM2G097084 or GRMZM2G179854 or GRMZM2G165083 or GRMZM2G179854 or GRMZM2G013478 or GRMZM2G179854 or GRMZM2G107616 or GRMZM2G179854 or GRMZM2G125893 or GRMZM2G179854 or ndk1 or GRMZM2G179854 or GRMZM5G833747 or GRMZM2G179854 or GRMZM2G060464 or GRMZM2G179854 or GRMZM2G106099 or GRMZM2G179854 or GRMZM2G001524 or GRMZM2G179854 or GRMZM2G178576 or GRMZM2G097084 or GRMZM2G165083 or GRMZM2G097084 or GRMZM2G013478 or GRMZM2G097084 or GRMZM2G107616 or GRMZM2G097084 or GRMZM2G125893 or GRMZM2G097084 or ndk1 or GRMZM2G097084 or GRMZM5G833747 or GRMZM2G097084 or GRMZM2G060464 or GRMZM2G097084 or GRMZM2G106099 or GRMZM2G097084 or GRMZM2G001524 or GRMZM2G097084 or GRMZM2G178576 or GRMZM2G165083 or GRMZM2G013478 or GRMZM2G165083 or GRMZM2G107616 or GRMZM2G165083 or GRMZM2G125893 or GRMZM2G165083 or ndk1 or GRMZM2G165083 or GRMZM5G833747 or GRMZM2G165083 or GRMZM2G060464 or GRMZM2G165083 or GRMZM2G106099 or GRMZM2G165083 or GRMZM2G001524 or GRMZM2G165083 or GRMZM2G178576 or GRMZM2G013478 or GRMZM2G107616 or GRMZM2G013478 or GRMZM2G125893 or GRMZM2G013478 or ndk1 or GRMZM2G013478 or GRMZM5G833747 or GRMZM2G013478 or GRMZM2G060464 or GRMZM2G013478 or GRMZM2G106099 or GRMZM2G013478 or GRMZM2G001524 or GRMZM2G013478 or GRMZM2G178576 or GRMZM2G107616 or GRMZM2G125893 or GRMZM2G107616 or ndk1 or GRMZM2G107616 or GRMZM5G833747 or GRMZM2G107616 or GRMZM2G060464 or GRMZM2G107616 or GRMZM2G106099 or GRMZM2G107616 or GRMZM2G001524 or GRMZM2G107616 or GRMZM2G178576 or GRMZM2G125893 or ndk1 or GRMZM2G125893 or GRMZM5G833747 or GRMZM2G125893 or GRMZM2G060464 or GRMZM2G125893 or GRMZM2G106099 or GRMZM2G125893 or GRMZM2G001524 or GRMZM2G125893 or GRMZM2G178576 or ndk1 or GRMZM5G833747 or ndk1 or GRMZM2G060464 or ndk1 or GRMZM2G106099 or ndk1 or GRMZM2G001524 or ndk1 or GRMZM2G178576 or GRMZM5G833747 or GRMZM2G060464 or GRMZM5G833747 or GRMZM2G106099 or GRMZM5G833747 or GRMZM2G001524 or GRMZM5G833747 or GRMZM2G178576 or GRMZM2G060464 or GRMZM2G106099 or GRMZM2G060464 or GRMZM2G001524 or GRMZM2G060464 or GRMZM2G178576 or GRMZM2G106099 or GRMZM2G001524 or GRMZM2G106099 or GRMZM2G178576 or GRMZM2G001524 or GRMZM2G178576 or GRMZM2G013478

34. dCTP aminohydrolase
   dCTP + H2O → dUTP + Ammonia  (compartment p)

35. ATP dCMP phosphotransferase (rev)
   ADP + dCDP → ATP + dCMP  (compartment p)
   Genes: GRMZM2G067453 or GRMZM2G079944 or GRMZM5G801436 or GRMZM2G079944 or GRMZM2G149281 or GRMZM5G801436 or GRMZM2G149281

36. ATP uridine 5'-phosphotransferase (rev)
   ADP + UMP → ATP + Uridine  (compartment p)
   Genes: GRMZM2G034143

37. UDP phosphohydrolase
   H2O + UDP → UMP + Orthophosphate  (q)

38. ATP UMP phosphotransferase
   ATP + UMP → UDP + ADP  (q)
   Genes: GRMZM2G149535 or GRMZM2G067453 or GRMZM2G139462 or GRMZM2G079944 or GRMZM5G801436 or GRMZM2G149281

39. Uridine 5'-monophosphate phosphohydrolase
   H2O + UMP → Uridine + Orthophosphate  (q)
   Genes: GRMZM2G102404 or GRMZM2G037379

40. Uridine ribohydrolase
   H2O + Uridine → Uracil + D-Ribose  (q)
   Genes: GRMZM2G085960 or GRMZM2G104999 or GRMZM2G085960 or GRMZM2G015344 or GRMZM2G104999 or GRMZM2G015344

41. UMP diphosphate phospho-alpha-D-ribosyltransferase
   Uracil + 5-Phospho-Alpha-D-Ribose 1-Diphosphate → Diphosphate + UMP  (q)
   Genes: GRMZM2G059121

42. UTP uridine 5'-phosphotransferase
   UDP + UMP → UTP + Uridine  (q)
   Genes: GRMZM2G034143

43. UTP L-glutamine amido-ligase (ADP-forming)
   H2O + ATP + Gln + UTP → Orthophosphate + ADP + CTP + Glt  (q)
   Genes: GRMZM2G153058

44. ATP CDP phosphotransferase (rev)
   ADP + CTP → ATP + CDP  (q)
   Genes: GRMZM2G095302 or GRMZM2G050994 or GRMZM2G095302 or GRMZM2G163679 or GRMZM2G095302 or GRMZM2G023191 or GRMZM2G095302 or GRMZM2G142967 or GRMZM2G095302 or GRMZM2G029926 or GRMZM2G095302 or GRMZM2G179854 or GRMZM2G095302 or GRMZM2G097084 or GRMZM2G095302 or GRMZM2G165083 or GRMZM2G095302 or GRMZM2G013478 or GRMZM2G095302 or GRMZM2G107616 or GRMZM2G095302 or GRMZM2G125893 or GRMZM2G095302 or ndk1 or GRMZM2G095302 or GRMZM5G833747 or GRMZM2G095302 or GRMZM2G060464 or GRMZM2G095302 or GRMZM2G106099 or GRMZM2G095302 or GRMZM2G001524 or GRMZM2G095302 or GRMZM2G178576 or GRMZM2G050994 or GRMZM2G163679 or GRMZM2G050994 or GRMZM2G023191 or GRMZM2G050994 or GRMZM2G142967 or GRMZM2G050994 or GRMZM2G029926 or GRMZM2G050994 or GRMZM2G179854 or GRMZM2G050994 or GRMZM2G097084 or GRMZM2G050994 or GRMZM2G165083 or GRMZM2G050994 or GRMZM2G013478 or GRMZM2G050994 or GRMZM2G107616 or GRMZM2G050994 or GRMZM2G125893 or GRMZM2G050994 or ndk1 or GRMZM2G050994 or GRMZM5G833747 or GRMZM2G050994 or GRMZM2G060464 or GRMZM2G050994 or GRMZM2G106099 or GRMZM2G050994 or GRMZM2G001524 or GRMZM2G050994 or GRMZM2G178576 or GRMZM2G163679 or GRMZM2G023191 or GRMZM2G163679 or GRMZM2G142967 or GRMZM2G163679 or GRMZM2G029926 or GRMZM2G163679 or GRMZM2G179854 or GRMZM2G163679 or GRMZM2G097084 or GRMZM2G163679 or GRMZM2G165083 or GRMZM2G163679 or GRMZM2G013478 or GRMZM2G163679 or GRMZM2G107616 or GRMZM2G163679 or GRMZM2G125893 or GRMZM2G163679 or ndk1 or GRMZM2G163679 or GRMZM5G833747 or GRMZM2G163679 or GRMZM2G060464 or GRMZM2G163679 or GRMZM2G106099 or GRMZM2G163679 or GRMZM2G001524 or GRMZM2G163679 or GRMZM2G178576 or GRMZM2G023191 or GRMZM2G142967 or GRMZM2G023191 or GRMZM2G029926 or GRMZM2G023191 or GRMZM2G179854 or GRMZM2G023191 or GRMZM2G097084 or GRMZM2G023191 or GRMZM2G165083 or GRMZM2G023191 or GRMZM2G013478 or GRMZM2G023191 or GRMZM2G107616 or GRMZM2G023191 or GRMZM2G125893 or GRMZM2G023191 or ndk1 or GRMZM2G023191 or GRMZM5G833747 or GRMZM2G023191 or GRMZM2G060464 or GRMZM2G023191 or GRMZM2G106099 or GRMZM2G023191 or GRMZM2G001524 or GRMZM2G023191 or GRMZM2G178576 or GRMZM2G142967 or GRMZM2G029926 or GRMZM2G142967 or GRMZM2G179854 or GRMZM2G142967 or GRMZM2G097084 or GRMZM2G142967 or GRMZM2G165083 or GRMZM2G142967 or GRMZM2G013478 or GRMZM2G142967 or GRMZM2G107616 or GRMZM2G142967 or GRMZM2G125893 or GRMZM2G142967 or ndk1 or GRMZM2G142967 or GRMZM5G833747 or GRMZM2G142967 or GRMZM2G060464 or GRMZM2G142967 or GRMZM2G106099 or GRMZM2G142967 or GRMZM2G001524 or GRMZM2G142967 or GRMZM2G178576 or GRMZM2G029926 or GRMZM2G179854 or GRMZM2G029926 or GRMZM2G097084 or GRMZM2G029926 or GRMZM2G165083 or GRMZM2G029926 or GRMZM2G013478 or GRMZM2G029926 or GRMZM2G107616 or GRMZM2G029926 or GRMZM2G125893 or GRMZM2G029926 or ndk1 or GRMZM2G029926 or GRMZM5G833747 or GRMZM2G029926 or GRMZM2G060464 or GRMZM2G029926 or GRMZM2G106099 or GRMZM2G029926 or GRMZM2G001524 or GRMZM2G029926 or GRMZM2G178576 or GRMZM2G179854 or GRMZM2G097084 or GRMZM2G179854 or GRMZM2G165083 or GRMZM2G179854 or GRMZM2G013478 or GRMZM2G179854 or GRMZM2G107616 or GRMZM2G179854 or GRMZM2G125893 or GRMZM2G179854 or ndk1 or GRMZM2G179854 or GRMZM5G833747 or GRMZM2G179854 or GRMZM2G060464 or GRMZM2G179854 or GRMZM2G106099 or GRMZM2G179854 or GRMZM2G001524 or GRMZM2G179854 or GRMZM2G178576 or GRMZM2G097084 or GRMZM2G165083 or GRMZM2G097084 or GRMZM2G013478 or GRMZM2G097084 or GRMZM2G107616 or GRMZM2G097084 or GRMZM2G125893 or GRMZM2G097084 or ndk1 or GRMZM2G097084 or GRMZM5G833747 or GRMZM2G097084 or GRMZM2G060464 or GRMZM2G097084 or GRMZM2G106099 or GRMZM2G097084 or GRMZM2G001524 or GRMZM2G097084 or GRMZM2G178576 or GRMZM2G165083 or GRMZM2G013478 or GRMZM2G165083 or GRMZM2G107616 or GRMZM2G165083 or GRMZM2G125893 or GRMZM2G165083 or ndk1 or GRMZM2G165083 or GRMZM5G833747 or GRMZM2G165083 or GRMZM2G060464 or GRMZM2G165083 or GRMZM2G106099 or GRMZM2G165083 or GRMZM2G001524 or GRMZM2G165083 or GRMZM2G178576 or GRMZM2G013478 or GRMZM2G107616 or GRMZM2G013478 or GRMZM2G125893 or GRMZM2G013478 or ndk1 or GRMZM2G013478 or GRMZM5G833747 or GRMZM2G013478 or GRMZM2G060464 or GRMZM2G013478 or GRMZM2G106099 or GRMZM2G013478 or GRMZM2G001524 or GRMZM2G013478 or GRMZM2G178576 or GRMZM2G107616 or GRMZM2G125893 or GRMZM2G107616 or ndk1 or GRMZM2G107616 or GRMZM5G833747 or GRMZM2G107616 or GRMZM2G060464 or GRMZM2G107616 or GRMZM2G106099 or GRMZM2G107616 or GRMZM2G001524 or GRMZM2G107616 or GRMZM2G178576 or GRMZM2G125893 or ndk1 or GRMZM2G125893 or GRMZM5G833747 or GRMZM2G125893 or GRMZM2G060464 or GRMZM2G125893 or GRMZM2G106099 or GRMZM2G125893 or GRMZM2G001524 or GRMZM2G125893 or GRMZM2G178576 or ndk1 or GRMZM5G833747 or ndk1 or GRMZM2G060464 or ndk1 or GRMZM2G106099 or ndk1 or GRMZM2G001524 or ndk1 or GRMZM2G178576 or GRMZM5G833747 or GRMZM2G060464 or GRMZM5G833747 or GRMZM2G106099 or GRMZM5G833747 or GRMZM2G001524 or GRMZM5G833747 or GRMZM2G178576 or GRMZM2G060464 or GRMZM2G106099 or GRMZM2G060464 or GRMZM2G001524 or GRMZM2G060464 or GRMZM2G178576 or GRMZM2G106099 or GRMZM2G001524 or GRMZM2G106099 or GRMZM2G178576 or GRMZM2G001524 or GRMZM2G178576 or GRMZM2G013478

45. 2'-Deoxycytidine diphosphate oxidized-thioredoxin 2'-oxidoreductase
   Red-Thioredoxin + CDP → H2O + Ox-Thioredoxin + dCDP  (q)
   Genes: GRMZM2G304362 or GRMZM2G323679

46. NADPH oxidized-thioredoxin oxidoreductase
   Ox-Thioredoxin + H+ + NADPH → Red-Thioredoxin + NADP  (q)
   Genes: GRMZM2G158515 or GRMZM2G136522 or GRMZM5G841142 or GRMZM2G136522 or GRMZM2G164948 or GRMZM2G136522 or GRMZM5G889769 or GRMZM2G136522 or nrx1 or GRMZM2G136522 or GRMZM2G123776 or GRMZM5G841142 or GRMZM2G164948 or GRMZM5G841142 or GRMZM5G889769 or GRMZM5G841142 or nrx1 or GRMZM5G841142 or GRMZM2G123776 or GRMZM2G164948 or GRMZM5G889769 or GRMZM2G164948 or nrx1 or GRMZM2G164948 or GRMZM2G123776 or GRMZM5G889769 or nrx1 or GRMZM5G889769 or GRMZM2G123776 or nrx1 or GRMZM2G123776

47. dCDP nucleotidohydrolase
   H2O + dCDP → Orthophosphate + dCMP  (q)

48. 2'-Deoxycytidine 5'-monophosphate phosphohydrolase
   H2O + dCMP → Deoxycytidine + Orthophosphate  (q)
   Genes: GRMZM2G102404 or GRMZM2G037379

49. Deoxycytidine aminohydrolase (fwd)
   H2O + Deoxycytidine → Ammonia + Deoxyuridine  (q)
   Genes: GRMZM2G380088

50. ATP deoxyuridine 5'-phosphotransferase (fwd)
   Deoxyuridine + ATP → ADP + dUMP  (q)
   Genes: GRMZM2G048821

51. dCMP aminohydrolase (rev)
   dUMP + Ammonia → dCMP + H2O  (q)
   Genes: GRMZM2G124091 or GRMZM5G840909

52. dCMP aminohydrolase (fwd)
   dCMP + H2O → dUMP + Ammonia  (q)
   Genes: GRMZM2G124091 or GRMZM5G840909

53. ATP deoxyuridine 5'-phosphotransferase (rev)
   ADP + dUMP → Deoxyuridine + ATP  (q)
   Genes: GRMZM2G048821

54. Deoxycytidine aminohydrolase (rev)
   Ammonia + Deoxyuridine → H2O + Deoxycytidine  (q)
   Genes: GRMZM2G380088

55. 5,10-Methylenetetrahydrofolate dUMP C-methyltransferase (fwd)
   5,10-Methylenetetrahydrofolate + dUMP → Dihydrofolate + dTMP  (q)
   Genes: GRMZM2G139880

56. Thymidylate 5'-phosphohydrolase
   H2O + dTMP → Orthophosphate + Thymidine  (q)

57. thymidine phosphate deoxy-alpha-D-ribosyltransferase
   Orthophosphate + Thymidine → 2-Deoxy-D-Ribose 1-Phosphate + Thymine  (q)

58. 5,6-Dihydrothymine NADP+ oxidoreductase
   Thymine + H+ + NADPH → 5,6-Dihydrothymine + NADP  (q)
   Genes: GRMZM2G181505 or AC204690.4_FGP005

59. 5,6-Dihydrothymine amidohydrolase
   H2O + 5,6-Dihydrothymine → 3-Ureido-Isobutyrate  (q)
   Genes: GRMZM2G020002

60. 3-Ureidoisobutyrate amidohydrolase
   H2O + 3-Ureido-Isobutyrate → 3-Aminoisobutyric Acid + CO2 + Ammonia  (q)
   Genes: GRMZM2G077673

61. ATP thymidine 5'-phosphotransferase (fwd)
   Thymidine + ATP → dTMP + ADP  (q)
   Genes: GRMZM2G048821

62. ATP dTMP phosphotransferase
   ATP + dTMP → ADP + dTDP  (q)
   Genes: GRMZM2G307470 or GRMZM2G023399 or GRMZM2G307470 or GRMZM5G883511 or GRMZM2G307470 or AC187088.3_FGP002 or GRMZM2G307470 or GRMZM2G031620 or GRMZM2G307470 or GRMZM2G141009 or GRMZM2G307470 or GRMZM5G801436 or GRMZM2G307470 or GRMZM2G030628 or GRMZM2G307470 or GRMZM2G149281 or GRMZM2G307470 or GRMZM2G141551 or GRMZM2G307470 or GRMZM2G000129 or GRMZM2G023399 or GRMZM5G883511 or GRMZM2G023399 or AC187088.3_FGP002 or GRMZM2G023399 or GRMZM2G031620 or GRMZM2G023399 or GRMZM2G141009 or GRMZM2G023399 or GRMZM5G801436 or GRMZM2G023399 or GRMZM2G030628 or GRMZM2G023399 or GRMZM2G149281 or GRMZM2G023399 or GRMZM2G141551 or GRMZM2G023399 or GRMZM2G000129 or GRMZM5G883511 or AC187088.3_FGP002 or GRMZM5G883511 or GRMZM2G031620 or GRMZM5G883511 or GRMZM2G141009 or GRMZM5G883511 or GRMZM5G801436 or GRMZM5G883511 or GRMZM2G030628 or GRMZM5G883511 or GRMZM2G149281 or GRMZM5G883511 or GRMZM2G141551 or GRMZM5G883511 or GRMZM2G000129 or AC187088.3_FGP002 or GRMZM2G031620 or AC187088.3_FGP002 or GRMZM2G141009 or AC187088.3_FGP002 or GRMZM5G801436 or AC187088.3_FGP002 or GRMZM2G030628 or AC187088.3_FGP002 or GRMZM2G149281 or AC187088.3_FGP002 or GRMZM2G141551 or AC187088.3_FGP002 or GRMZM2G000129 or GRMZM2G031620 or GRMZM2G141009 or GRMZM2G031620 or GRMZM5G801436 or GRMZM2G031620 or GRMZM2G030628 or GRMZM2G031620 or GRMZM2G149281 or GRMZM2G031620 or GRMZM2G141551 or GRMZM2G031620 or GRMZM2G000129 or GRMZM2G141009 or GRMZM5G801436 or GRMZM2G141009 or GRMZM2G030628 or GRMZM2G141009 or GRMZM2G149281 or GRMZM2G141009 or GRMZM2G141551 or GRMZM2G141009 or GRMZM2G000129 or GRMZM5G801436 or GRMZM2G030628 or GRMZM5G801436 or GRMZM2G149281 or GRMZM5G801436 or GRMZM2G141551 or GRMZM5G801436 or GRMZM2G000129 or GRMZM2G030628 or GRMZM2G149281 or GRMZM2G030628 or GRMZM2G141551 or GRMZM2G030628 or GRMZM2G000129 or GRMZM2G149281 or GRMZM2G141551 or GRMZM2G149281 or GRMZM2G000129 or GRMZM2G141551 or GRMZM2G000129

63. dTDP phosphohydrolase
   dTDP + H2O → Orthophosphate + dTMP  (q)
   Genes: NP_001147985

64. ATP thymidine 5'-phosphotransferase (rev)
   dTMP + ADP → Thymidine + ATP  (q)
   Genes: GRMZM2G048821

65. 5,10-Methylenetetrahydrofolate dUMP C-methyltransferase (rev)
   Dihydrofolate + dTMP → 5,10-Methylenetetrahydrofolate + dUMP  (q)
   Genes: GRMZM2G139880

66. ATP dTDP phosphotransferase
   ATP + dTDP → dTTP + ADP  (q)
   Genes: GRMZM2G095302 or GRMZM2G050994 or GRMZM2G095302 or GRMZM2G163679 or GRMZM2G095302 or GRMZM2G023191 or GRMZM2G095302 or GRMZM2G142967 or GRMZM2G095302 or GRMZM2G029926 or GRMZM2G095302 or GRMZM2G179854 or GRMZM2G095302 or GRMZM2G097084 or GRMZM2G095302 or GRMZM2G165083 or GRMZM2G095302 or GRMZM2G013478 or GRMZM2G095302 or GRMZM2G107616 or GRMZM2G095302 or GRMZM2G125893 or GRMZM2G095302 or ndk1 or GRMZM2G095302 or GRMZM5G833747 or GRMZM2G095302 or GRMZM2G060464 or GRMZM2G095302 or GRMZM2G106099 or GRMZM2G095302 or GRMZM2G001524 or GRMZM2G095302 or GRMZM2G178576 or GRMZM2G050994 or GRMZM2G163679 or GRMZM2G050994 or GRMZM2G023191 or GRMZM2G050994 or GRMZM2G142967 or GRMZM2G050994 or GRMZM2G029926 or GRMZM2G050994 or GRMZM2G179854 or GRMZM2G050994 or GRMZM2G097084 or GRMZM2G050994 or GRMZM2G165083 or GRMZM2G050994 or GRMZM2G013478 or GRMZM2G050994 or GRMZM2G107616 or GRMZM2G050994 or GRMZM2G125893 or GRMZM2G050994 or ndk1 or GRMZM2G050994 or GRMZM5G833747 or GRMZM2G050994 or GRMZM2G060464 or GRMZM2G050994 or GRMZM2G106099 or GRMZM2G050994 or GRMZM2G001524 or GRMZM2G050994 or GRMZM2G178576 or GRMZM2G163679 or GRMZM2G023191 or GRMZM2G163679 or GRMZM2G142967 or GRMZM2G163679 or GRMZM2G029926 or GRMZM2G163679 or GRMZM2G179854 or GRMZM2G163679 or GRMZM2G097084 or GRMZM2G163679 or GRMZM2G165083 or GRMZM2G163679 or GRMZM2G013478 or GRMZM2G163679 or GRMZM2G107616 or GRMZM2G163679 or GRMZM2G125893 or GRMZM2G163679 or ndk1 or GRMZM2G163679 or GRMZM5G833747 or GRMZM2G163679 or GRMZM2G060464 or GRMZM2G163679 or GRMZM2G106099 or GRMZM2G163679 or GRMZM2G001524 or GRMZM2G163679 or GRMZM2G178576 or GRMZM2G023191 or GRMZM2G142967 or GRMZM2G023191 or GRMZM2G029926 or GRMZM2G023191 or GRMZM2G179854 or GRMZM2G023191 or GRMZM2G097084 or GRMZM2G023191 or GRMZM2G165083 or GRMZM2G023191 or GRMZM2G013478 or GRMZM2G023191 or GRMZM2G107616 or GRMZM2G023191 or GRMZM2G125893 or GRMZM2G023191 or ndk1 or GRMZM2G023191 or GRMZM5G833747 or GRMZM2G023191 or GRMZM2G060464 or GRMZM2G023191 or GRMZM2G106099 or GRMZM2G023191 or GRMZM2G001524 or GRMZM2G023191 or GRMZM2G178576 or GRMZM2G142967 or GRMZM2G029926 or GRMZM2G142967 or GRMZM2G179854 or GRMZM2G142967 or GRMZM2G097084 or GRMZM2G142967 or GRMZM2G165083 or GRMZM2G142967 or GRMZM2G013478 or GRMZM2G142967 or GRMZM2G107616 or GRMZM2G142967 or GRMZM2G125893 or GRMZM2G142967 or ndk1 or GRMZM2G142967 or GRMZM5G833747 or GRMZM2G142967 or GRMZM2G060464 or GRMZM2G142967 or GRMZM2G106099 or GRMZM2G142967 or GRMZM2G001524 or GRMZM2G142967 or GRMZM2G178576 or GRMZM2G029926 or GRMZM2G179854 or GRMZM2G029926 or GRMZM2G097084 or GRMZM2G029926 or GRMZM2G165083 or GRMZM2G029926 or GRMZM2G013478 or GRMZM2G029926 or GRMZM2G107616 or GRMZM2G029926 or GRMZM2G125893 or GRMZM2G029926 or ndk1 or GRMZM2G029926 or GRMZM5G833747 or GRMZM2G029926 or GRMZM2G060464 or GRMZM2G029926 or GRMZM2G106099 or GRMZM2G029926 or GRMZM2G001524 or GRMZM2G029926 or GRMZM2G178576 or GRMZM2G179854 or GRMZM2G097084 or GRMZM2G179854 or GRMZM2G165083 or GRMZM2G179854 or GRMZM2G013478 or GRMZM2G179854 or GRMZM2G107616 or GRMZM2G179854 or GRMZM2G125893 or GRMZM2G179854 or ndk1 or GRMZM2G179854 or GRMZM5G833747 or GRMZM2G179854 or GRMZM2G060464 or GRMZM2G179854 or GRMZM2G106099 or GRMZM2G179854 or GRMZM2G001524 or GRMZM2G179854 or GRMZM2G178576 or GRMZM2G097084 or GRMZM2G165083 or GRMZM2G097084 or GRMZM2G013478 or GRMZM2G097084 or GRMZM2G107616 or GRMZM2G097084 or GRMZM2G125893 or GRMZM2G097084 or ndk1 or GRMZM2G097084 or GRMZM5G833747 or GRMZM2G097084 or GRMZM2G060464 or GRMZM2G097084 or GRMZM2G106099 or GRMZM2G097084 or GRMZM2G001524 or GRMZM2G097084 or GRMZM2G178576 or GRMZM2G165083 or GRMZM2G013478 or GRMZM2G165083 or GRMZM2G107616 or GRMZM2G165083 or GRMZM2G125893 or GRMZM2G165083 or ndk1 or GRMZM2G165083 or GRMZM5G833747 or GRMZM2G165083 or GRMZM2G060464 or GRMZM2G165083 or GRMZM2G106099 or GRMZM2G165083 or GRMZM2G001524 or GRMZM2G165083 or GRMZM2G178576 or GRMZM2G013478 or GRMZM2G107616 or GRMZM2G013478 or GRMZM2G125893 or GRMZM2G013478 or ndk1 or GRMZM2G013478 or GRMZM5G833747 or GRMZM2G013478 or GRMZM2G060464 or GRMZM2G013478 or GRMZM2G106099 or GRMZM2G013478 or GRMZM2G001524 or GRMZM2G013478 or GRMZM2G178576 or GRMZM2G107616 or GRMZM2G125893 or GRMZM2G107616 or ndk1 or GRMZM2G107616 or GRMZM5G833747 or GRMZM2G107616 or GRMZM2G060464 or GRMZM2G107616 or GRMZM2G106099 or GRMZM2G107616 or GRMZM2G001524 or GRMZM2G107616 or GRMZM2G178576 or GRMZM2G125893 or ndk1 or GRMZM2G125893 or GRMZM5G833747 or GRMZM2G125893 or GRMZM2G060464 or GRMZM2G125893 or GRMZM2G106099 or GRMZM2G125893 or GRMZM2G001524 or GRMZM2G125893 or GRMZM2G178576 or ndk1 or GRMZM5G833747 or ndk1 or GRMZM2G060464 or ndk1 or GRMZM2G106099 or ndk1 or GRMZM2G001524 or ndk1 or GRMZM2G178576 or GRMZM5G833747 or GRMZM2G060464 or GRMZM5G833747 or GRMZM2G106099 or GRMZM5G833747 or GRMZM2G001524 or GRMZM5G833747 or GRMZM2G178576 or GRMZM2G060464 or GRMZM2G106099 or GRMZM2G060464 or GRMZM2G001524 or GRMZM2G060464 or GRMZM2G178576 or GRMZM2G106099 or GRMZM2G001524 or GRMZM2G106099 or GRMZM2G178576 or GRMZM2G001524 or GRMZM2G178576 or GRMZM2G013478

Subsystem: Pyrimidine metabolism